Model Exported from COBRA Toolbox (emilpaulitz/PCM): Reactions with no subsystem (part 1 of 2)
Organism: an organism or community that the file does not name
238 reactions and 404 genes.

1. (S)-malate:NADP+ oxidoreductase, EC 1.1.1.82
   NADP+ + Malate <-> NADPH + Oxaloacetate + H+, proton  (chloroplast)
   Genes: ATAre_2_5G56540

2. phosphate:oxaloacetate carboxy-lyase (adding phosphate;phosphoenolpyruvate-forming), EC 4.1.1.31
   Orthophosphate + Oxaloacetate + H+, proton -> H2O, water + CO2, carbon dioxide + Phosphoenolpyruvate  (chloroplast)
   Note: Imported from aragem model, gpr from Uniprot

3. D-Fructose-1,6-bisphosphate 1-phosphohydrolase, EC 3.1.3.11
   H2O, water + Fructose 1,6-bisphosphate -> Orthophosphate + 2 H+, proton + D-Fructose 6-phosphate  (chloroplast)
   Genes: ATAre_2_3G49240

4. glutathione:NAD+ oxidoreductase, EC 1.8.1.7
   NAD+ + 2 Glutathione <-> NADH + H+, proton + Glutathione disulfide  (chloroplast)
   Genes: ATAre_2_3G49820

5. glutathione:NADP+ oxidoreductase, EC 1.8.1.7
   NADPH + H+, proton + Glutathione disulfide -> NADP+ + 2 Glutathione  (chloroplast)
   Genes: ATAre_2_3G49820

6. APS reductase, EC 1.8.4.9
   2 Glutathione + Adenosine 5-phosphosulfate -> Adenosine 5-monophosphate + 2 H+, proton + Sulfite + Glutathione disulfide  (chloroplast)
   Genes: ATAre_2_1G54660 or ATAre_2_4G14750 or ATAre_2_4G29040

7. ATP:AMP phosphotransferase, EC 2.7.4.3
   Adenosine 5-triphosphate + Adenosine 5-monophosphate <-> 2 Adenosine 5-diphosphate  (chloroplast)
   Genes: ATAre_2_5G35380

8. ATP:IDP phosphotransferase, EC 2.7.4.6
   Adenosine 5-triphosphate + H+, proton + IDP <-> Adenosine 5-diphosphate + ITP  (chloroplast)
   Genes: ATAre_2_5G61400

9. ATP:carbamate phosphotransferase, EC 6.3.5.5
   Adenosine 5-triphosphate + Carbamate <-> Adenosine 5-diphosphate + H+, proton + Carbamoyl phosphate  (chloroplast)
   Genes: ATAre_2_1G36470 or ATAre_2_3G36640

10. ATP:3-phospho-D-glycerate 1-phosphotransferase, EC 2.7.2.3
   Adenosine 5-triphosphate + 3-Phosphoglycerate <-> Adenosine 5-diphosphate + 3-Phospho-D-glyceroyl phosphate  (chloroplast)
   Genes: ATAre_2_1G50420 or ATAre_2_3G21550

11. ATP:UMP phosphotransferase, EC 2.7.4.14, 2.7.4.22
   Adenosine 5-triphosphate + Uridine 5-phosphate <-> Adenosine 5-diphosphate + Uridine diphosphate  (chloroplast)
   Genes: At3g18680

12. ATP:dTDP phosphotransferase, EC 2.7.4.6
   Adenosine 5-triphosphate + H+, proton + dTDP <-> Adenosine 5-diphosphate + dTTP  (chloroplast)
   Genes: At4g11010 or At5g63310 or At4g23900

13. ATP:dCDP phosphotransferase, EC 2.7.4.6
   Adenosine 5-triphosphate + H+, proton + dCDP <-> Adenosine 5-diphosphate + dCTP  (chloroplast)
   Genes: At4g11010 or At5g63310 or At4g23900

14. ATP:dUDP phosphotransferase, EC 2.7.4.6
   Adenosine 5-triphosphate + dUDP <-> Adenosine 5-diphosphate + dUTP  (chloroplast)
   Genes: At4g11010 or At5g63310 or At4g23900

15. ATP:GMP phosphotransferase, EC 2.7.4.8
   Adenosine 5-triphosphate + GMP <-> Adenosine 5-diphosphate + Guanosine diphosphate + 2 H+, proton  (chloroplast)
   Genes: At3g06200
   Note: Imported from aragem model, gpr from Uniprot

16. ATP:CMP phosphotransferase, EC 2.7.4.14, 2.7.4.25
   Adenosine 5-triphosphate + Cytidine 5-monophosphate <-> Adenosine 5-diphosphate + CDP  (chloroplast)
   Genes: A0A699GDF5
   Note: Imported from aragem model, gpr from Uniprot

17. ADP-glucose:D-fructose 2-alpha-D-glucosyltransferase, EC 2.4.1.13
   Adenosine 5-diphosphate + H+, proton + Sucrose <-> ADP-Glucose + D-Fructose  (chloroplast)
   Genes: At5g49190
   Note: Evidence and GPR from Uniprot or BRENDA

18. 2'-deoxyadenosine 5'-diphosphate:oxidized-thioredoxin 2'-oxidoreductase, EC 1.17.4.1
   Adenosine 5-diphosphate + Thioredoxin -> H2O, water + dADP + Thioredoxin disulfide  (chloroplast)
   Note: Evidence and GPR from Uniprot or BRENDA

19. IMP 1,2-hydrolase (decyclizing), EC 3.5.4.10
   H2O, water + Inosine 5-Monophosphate <-> 5-Formamidoimidazole-4-carboxamide ribotide  (chloroplast)
   Genes: ATAre_2_2G33930

20. Phosphoenolpyruvate:D-erythrose-4-phosphate C-(1-carboxyvinyl)transferase (phosphate hydrolysing, 2-carboxy-2-oxoethyl-forming), EC 2.5.1.54
   H2O, water + Phosphoenolpyruvate + Erythrose 4-phosphate <-> Orthophosphate + 3-Deoxy-D-arabino-heptulosonate-7-phosphate  (chloroplast)
   Genes: ATAre_2_1G30620 or ATAre_2_4G40350 or ATAre_2_4G46790

21. 2-Dehydro-3-deoxy-D-arabino-heptonate 7-phosphate phosphate-lyase (cyclyzing), EC 4.2.3.4
   3-Deoxy-D-arabino-heptulosonate-7-phosphate -> Orthophosphate + 3-Dehydroquinate  (chloroplast)
   Genes: ATAre_2_5G64270

22. 3-dehydroquinate hydro-lyase, EC 4.2.1.10
   3-Dehydroquinate <-> H2O, water + 3-Dehydroshikimate  (chloroplast)
   Genes: ATAre_2_3G15510

23. Sedoheptulose 1,7-bisphosphate 1-phosphohydrolase, EC 3.1.3.11, 3.1.3.37
   H2O, water + Sedoheptulose 1,7-bisphosphate -> Orthophosphate + Sedoheptulose 7-phosphate  (chloroplast)
   Genes: ATAre_2_3G50990

24. ATP:Sedoheptulose 7-phosphate 1-phosphotransferase, EC 2.7.1.11
   Adenosine 5-triphosphate + Sedoheptulose 7-phosphate -> Adenosine 5-diphosphate + H+, proton + Sedoheptulose 1,7-bisphosphate  (chloroplast)
   Genes: ATAre_2_2G22150 or ATAre_2_5G59710

25. ADP:D-ribose-5-phosphate adenylyltransferase, EC 2.7.7.35
   Adenosine 5-diphosphate + 3 H+, proton + D-Ribose 5-phosphate -> Orthophosphate + ADP-ribose  (chloroplast)
   Genes: unknown gene
   Note: Evidence and GPR from Uniprot or BRENDA

26. ADP-ribose ribophosphohydrolase, EC 3.6.1.13, 3.6.1.21, 3.6.1.53
   H2O, water + ADP-ribose -> Adenosine 5-monophosphate + 4 H+, proton + D-Ribose 5-phosphate  (chloroplast)
   Genes: At2g42070 or At4g11980
   Note: Imported from aragem model, gpr from Uniprot

27. AMP:diphosphate phospho-D-ribosyltransferase, EC 2.4.2.7
   Diphosphate, Pyrophosphate + Adenosine 5-monophosphate <-> 5-Phosphoribosyl 1-pyrophosphate + Adenine  (chloroplast)
   Genes: At1g27450

28. 1-(5-phospho-D-ribosyl)-ATP:diphosphate phospho-alpha-D-ribosyl-transferase, EC 2.4.2.17
   Diphosphate, Pyrophosphate + 1-(5-Phospho-D-ribosyl)-ATP <-> Adenosine 5-triphosphate + 6 H+, proton + 5-Phosphoribosyl 1-pyrophosphate  (chloroplast)
   Genes: ATAre_2_1G18560 or ATAre_2_1G51920

29. ATP:UDP phosphotransferase, EC 2.7.4.6
   Adenosine 5-triphosphate + Uridine diphosphate -> Adenosine 5-diphosphate + Uridine triphosphate  (chloroplast)
   Genes: ATAre_2_5G61400

30. UTP:D-fructose-6-phosphate 1-phosphotransferase, EC 2.7.1.11
   Uridine triphosphate + H+, proton + D-Fructose 6-phosphate -> Uridine diphosphate + Fructose 1,6-bisphosphate  (chloroplast)
   Genes: ATAre_2_2G22150 or ATAre_2_5G59710

31. UTP:pyruvate 2-O-phosphotransferase, EC 2.7.1.40
   Uridine diphosphate + Phosphoenolpyruvate + H+, proton -> Pyruvate + Uridine triphosphate  (chloroplast)
   Genes: (ATAre_2_1G38810 and ATAre_2_3G32100) or (ATAre_2_3G32100 and ATAre_2_5G51240)

32. pyruvate:[dihydrolipoyllysine-residue acetyltransferase]-lipoyllysine 2-oxidoreductase (decarboxylating, acceptor-acetylating), EC 1.2.4.1
   Pyruvate + H+, proton + (R)-N6-lipoyl-L-lysyl-[protein] -> CO2, carbon dioxide + (R)-N6-(S8-acetyldihydrolipoyl)-L-lysine residue  (chloroplast)
   Genes: ATAre_2_1G10090 or ATAre_2_1G36680 or ATAre_2_2G33490

33. 1-(5-phospho-D-ribosyl)-5-amino-4-imidazolecarboxylate carboxy-lyase, EC 4.1.1.21
   H+, proton + 5-amino-1-(5-phosphonato-D-ribosyl)imidazolium-4-carboxylate <-> CO2, carbon dioxide + 5-Aminoimidazole ribonucleotide  (chloroplast)
   Genes: ATAre_2_2G36500

34. carbonate hydro-lyase (carbon-dioxide-forming), EC 4.2.1.1
   H+, proton + Bicarbonate <-> H2O, water + CO2, carbon dioxide  (chloroplast)
   Genes: ATAre_2_3G10590

35. L-histidinol-phosphate phosphohydrolase, EC 3.1.3.15
   H2O, water + L-Histidinol phosphate -> Orthophosphate + 2 H+, proton + L-histidinol  (chloroplast)

36. GTP:pyruvate 2-O-phosphotransferase, EC 2.7.1.40
   Guanosine diphosphate + Phosphoenolpyruvate + H+, proton -> Pyruvate + Guanosine triphosphate  (chloroplast)
   Genes: (ATAre_2_1G38810 and ATAre_2_3G32100) or (ATAre_2_3G32100 and ATAre_2_5G51240)

37. 2-Acetolactate pyruvate-lyase (carboxylating), EC 2.2.1.6
   ThPP, Thiamine pyrophosphate + 2-Acetolactate <-> Pyruvate + 2-(alpha-Hydroxyethyl)thiamine diphosphate  (chloroplast)
   Genes: ATAre_2_3G43920

38. AL synthase, EC 2.2.1.6, 1.2.4.1
   Pyruvate + ThPP, Thiamine pyrophosphate + H+, proton -> CO2, carbon dioxide + 2-(alpha-Hydroxyethyl)thiamine diphosphate  (chloroplast)
   Genes: ATAre_2_3G43920

39. (S)-2-Aceto-2-hydroxybutanoate pyruvate-lyase (carboxylating), EC 2.2.1.6
   H+, proton + 2-Oxobutanoate + 2-(alpha-Hydroxyethyl)thiamine diphosphate <-> ThPP, Thiamine pyrophosphate + (S)-2-Aceto-2-hydroxybutanoate  (chloroplast)
   Genes: ATAre_2_3G43920

40. RuBisCO, EC 4.1.1.39
   H2O, water + CO2, carbon dioxide + Ribulose 1,5-bisphosphate -> 2 H+, proton + 2 3-Phosphoglycerate + rubisco carboxylation/oxygenation constraint  (chloroplast)
   Genes: (AtCg00490 and (ATAre_2_1G59330 or ATAre_2_5G37690 or ATAre_2_5G37700 or ATAre_2_5G37710)) or (AtCg00490 and (ATAre_2_1G59330 or ATAre_2_5G37690 or ATAre_2_5G37700 or ATAre_2_5G37710)) or (AtCg00490 and (ATAre_2_1G59330 or ATAre_2_5G37690 or ATAre_2_5G37700 or ATAre_2_5G37710)) or (AtCg00490 and (ATAre_2_1G59330 or ATAre_2_5G37690 or ATAre_2_5G37700 or ATAre_2_5G37710))

41. CTP:pyruvate 2-O-phosphotransferase, EC 2.7.1.40
   Phosphoenolpyruvate + H+, proton + CDP -> Pyruvate + Cytidine triphosphate  (chloroplast)
   Genes: (ATAre_2_1G38810 and ATAre_2_3G32100) or (ATAre_2_3G32100 and ATAre_2_5G51240)

42. Tetrahydrodipicolinate synthase, EC 4.3.3.7
   Pyruvate + Aspartate 4-semialdehyde -> H2O, water + H+, proton + (2S,4S)-4-Hydroxy-2,3,4,5-tetrahydrodipicolinate  (chloroplast)
   Genes: ATAre_2_2G44220

43. Phosphoribosyl-ATP pyrophosphohydrolase, EC 3.6.1.31
   H2O, water + 1-(5-Phospho-D-ribosyl)-ATP -> Diphosphate, Pyrophosphate + 3 H+, proton + Phosphoribosyl-AMP  (chloroplast)

44. inorganic PPiase, EC 3.6.1.1
   H2O, water + Diphosphate, Pyrophosphate -> 2 Orthophosphate + H+, proton  (chloroplast)
   Genes: ATAre_2_5G17930

45. ITP:pyruvate 2-O-phosphotransferase, EC 2.7.1.40
   Phosphoenolpyruvate + 2 H+, proton + IDP -> Pyruvate + ITP  (chloroplast)
   Genes: (ATAre_2_1G38810 and ATAre_2_3G32100) or (ATAre_2_3G32100 and ATAre_2_5G51240)

46. 1-deoxy-D-xylulose-5-phosphate_synthase, EC 2.2.1.7
   Pyruvate + H+, proton + Glyceraldehyde 3-phosphate -> CO2, carbon dioxide + 1-Deoxy-D-xylulose_5-phosphate  (chloroplast)
   Genes: ATAre_2_4G22950

47. 1-deoxy-D-xylulose-5-phosphate_isomeroreductase, EC 1.1.1.267
   NADP+ + 2-C-Methyl-D-erythritol_4-phosphate <-> NADPH + H+, proton + 1-Deoxy-D-xylulose_5-phosphate  (chloroplast)
   Genes: ATAre_2_5G60870

48. CTP:D-fructose-6-phosphate 1-phosphotransferase, EC 2.7.1.11
   Cytidine triphosphate + H+, proton + D-Fructose 6-phosphate -> CDP + Fructose 1,6-bisphosphate  (chloroplast)
   Genes: ATAre_2_2G22150 or ATAre_2_5G59710

49. ATP:CDP phosphotransferase, EC 2.7.4.6
   Adenosine 5-triphosphate + CDP -> Adenosine 5-diphosphate + Cytidine triphosphate  (chloroplast)
   Genes: ATAre_2_5G61400

50. 2-C-methyl-D-erythritol 4-phosphate cytidylyltransferase, EC 2.7.7.60
   Cytidine triphosphate + H+, proton + 2-C-Methyl-D-erythritol_4-phosphate <-> Diphosphate, Pyrophosphate + 4-Cytidine_5-diphospho-2-C-methyl-D-erythritol  (chloroplast)
   Genes: ATAre_2_2G11420

51. geranylgeranyl pyrophosphate synthetase d0, EC 2.5.1.29
   [PR0101] Isopentenyl_diphosphate + [PR010301] trans_trans-Farnesyl_diphosphate <-> Diphosphate, Pyrophosphate + Geranylgeranyl_diphosphate  (chloroplast)
   Genes: At1g17050 or At1g78510 or ATAre_2_2G18600 or ATAre_2_4G43630 or ATAre_2_3G23500 or ATAre_2_3G23530 or ATAre_2_3G23550 or ATAre_2_3G37960 or ATAre_2_3G23500 or ATAre_2_3G23530 or ATAre_2_3G23550 or ATAre_2_3G37960 or ATAre_2_3G23500 or ATAre_2_3G23530 or ATAre_2_3G23550 or ATAre_2_3G37960 or ATAre_2_3G23500 or ATAre_2_3G23530 or ATAre_2_3G23550 or ATAre_2_3G37960 or ATAre_2_3G23500 or ATAre_2_3G23530 or ATAre_2_3G23550 or ATAre_2_3G37960 or ATAre_2_2G18600 or ATAre_2_4G43630 or (ATAre_2_4G45320 and (ATAre_2_2G18600 or ATAre_2_4G43630))

52. rxn12008, EC 2.5.1.-
   Diphosphate, Pyrophosphate + all-trans-Octaprenyl diphosphate -> [PR0101] Isopentenyl_diphosphate + all-trans-Heptaprenyl diphosphate  (chloroplast)
   Genes: At4g36810 or At1g78510 or At3g14530 or At2g18620 or At3g29430 or At3g14550 or At1g22940 or At3g14510 or At3g32040
   Note: Imported from aragem model, gpr from Uniprot

53. isopentenyl-diphosphate Delta3-Delta2-isomerase, EC 5.3.3.2
   [PR0101] Isopentenyl_diphosphate <-> Dimethylallyl_diphosphate  (chloroplast)
   Genes: ATAre_2_3G11870 or ATAre_2_5G24020

54. dimethylallyltranstransferase_d0, EC 2.5.1.1
   [PR0101] Isopentenyl_diphosphate + Dimethylallyl_diphosphate -> Diphosphate, Pyrophosphate + Geranyl_diphosphate  (chloroplast)

55. UMP:diphosphate phospho-alpha-D-ribosyltransferase, EC 2.4.2.9
   Diphosphate, Pyrophosphate + Uridine 5-phosphate <-> Uracil + 5-Phosphoribosyl 1-pyrophosphate  (chloroplast)
   Genes: At3g53900

56. quinolinic acid phosphoribosyltransferase, EC 2.4.2.19
   2 H+, proton + 5-Phosphoribosyl 1-pyrophosphate + quinolinate -> CO2, carbon dioxide + Diphosphate, Pyrophosphate + Nicotinic acid ribonucleotide  (chloroplast)

57. guanosine-3',5'-bis(diphosphate) 3'-diphosphohydrolase, EC 3.1.7.2
   H2O, water + Guanosine 3',5'-bis(diphosphate) <-> Diphosphate, Pyrophosphate + Guanosine diphosphate + H+, proton  (chloroplast)
   Genes: GRMZM2G086714_T01.CDS or GRMZM2G106931_T01.CDS
   Note: Evidence and GPR from Uniprot or BRENDA

58. R12638, EC 2.5.1.142, 2.5.1.92
   [PR0101] Isopentenyl_diphosphate + Neryl diphosphate <-> Diphosphate, Pyrophosphate + 2-cis,6-cis-Farnesyl diphosphate  (chloroplast)
   Genes: K7WQ45

59. R12639, EC 2.5.1.142
   [PR0101] Isopentenyl_diphosphate + 2-cis,6-cis-Farnesyl diphosphate <-> Diphosphate, Pyrophosphate + Nerylneryl diphosphate  (chloroplast)
   Genes: K7WQ45

60. D-glyceraldehyde-3-phosphate:NAD+ oxidoreductase (phosphorylating), EC 1.2.1.12, 1.2.1.59
   NAD+ + Orthophosphate + Glyceraldehyde 3-phosphate <-> NADH + H+, proton + 3-Phospho-D-glyceroyl phosphate  (chloroplast)
   Genes: ATAre_2_1G24940 or ATAre_2_1G71160

61. D-glyceraldehyde-3-phosphate:NADP+ oxidoreductase (phosphorylating), EC 1.2.1.13, 1.2.1.59
   NADPH + H+, proton + 3-Phospho-D-glyceroyl phosphate -> NADP+ + Orthophosphate + Glyceraldehyde 3-phosphate  (chloroplast)
   Genes: ((ATAre_2_1G21700 or ATAre_2_3G35510) and (ATAre_2_1G41770 or ATAre_2_3G35510)) or ((ATAre_2_1G41770 or ATAre_2_3G35510) and (ATAre_2_1G21700 or ATAre_2_3G35510))

62. D-Fructose 6-phosphate:D-glyceraldehyde-3-phosphate glycolaldehyde transferase, EC 2.2.1.1
   D-Fructose 6-phosphate + Glyceraldehyde 3-phosphate <-> 2 H+, proton + Xylulose 5-phosphate + Erythrose 4-phosphate  (chloroplast)
   Genes: ATAre_2_2G44090 or ATAre_2_3G55620

63. D-fructose-1,6-bisphosphate D-glyceraldehyde-3-phosphate-lyase (glycerone-phosphate-forming), EC 4.1.2.13
   Fructose 1,6-bisphosphate <-> 4 H+, proton + Dihydroxyacetone phosphate + Glyceraldehyde 3-phosphate  (chloroplast)
   Genes: ATAre_2_2G10140 or ATAre_2_2G21200 or ATAre_2_4G45800

64. dATP:pyruvate 2-O-phosphotransferase, EC 2.7.1.40
   Phosphoenolpyruvate + H+, proton + dADP -> Pyruvate + dATP  (chloroplast)
   Genes: (ATAre_2_1G38810 and ATAre_2_3G32100) or (ATAre_2_3G32100 and ATAre_2_5G51240)

65. D-alanine:2-oxoglutarate aminotransferase, EC 2.6.1.21
   alpha-Ketoglutarate, 2-Oxoglutarate + H+, proton + D-Alanine <-> Pyruvate + D-Glutamate  (chloroplast)
   Genes: At5g57850
   Note: Imported from aragem model, gpr from Uniprot

66. pyruvate:carbon-dioxide ligase (ADP-forming), EC 6.4.1.1
   Adenosine 5-triphosphate + Pyruvate + Bicarbonate -> Adenosine 5-diphosphate + Orthophosphate + Oxaloacetate + H+, proton  (chloroplast)
   Genes: Potri.010G183200 or Potri.008G074100
   Note: Evidence and GPR from Uniprot or BRENDA

67. geranylgeranyl reductase, EC 1.3.1.83
   3 NADPH + 3 H+, proton + Geranylgeranyl_diphosphate -> 3 NADP+ + [PR010401] Phytyl_diphosphate  (chloroplast)
   Genes: ATAre_2_1G66330

68. shikimate:NADP+ 3-oxidoreductase, EC 1.1.1.25, 1.1.1.282
   NADPH + H+, proton + 3-Dehydroshikimate -> NADP+ + Shikimate  (chloroplast)
   Genes: ATAre_2_3G15510

69. SA kinase, EC 2.7.1.71
   Adenosine 5-triphosphate + Shikimate -> Adenosine 5-diphosphate + H+, proton + Shikimate 3-phosphate  (chloroplast)

70. 5-Amino-2-oxopentanoate:2-oxoglutarate aminotransferase, EC 2.6.1.9
   alpha-Ketoglutarate, 2-Oxoglutarate + H+, proton + L-Histidinol phosphate <-> Glutamate + 3-(Imidazol-4-yl)-2-oxopropyl phosphate  (chloroplast)
   Genes: ATAre_2_1G63850 or ATAre_2_4G27790

71. L-glutamate:L-cysteine gamma-ligase (ADP-forming), EC 6.3.2.2
   Adenosine 5-triphosphate + Glutamate + Cysteine -> Adenosine 5-diphosphate + Orthophosphate + gamma-L-Glutamyl-L-cysteine  (chloroplast)
   Genes: ATAre_2_4G29980

72. gamma-L-glutamyl-L-cysteine:glycine ligase (ADP-forming), EC 6.3.2.3
   Adenosine 5-triphosphate + Glycine + gamma-L-Glutamyl-L-cysteine -> Adenosine 5-diphosphate + Orthophosphate + Glutathione + 2 H+, proton  (chloroplast)
   Genes: At5g27380
   Note: Imported from aragem model, gpr from Uniprot

73. glutathione:hydrogen-peroxide oxidoreductase, EC 1.11.1.9
   Hydrogen peroxide + 2 Glutathione -> 2 H2O, water + Glutathione disulfide  (chloroplast)
   Genes: At4g31870
   Note: Imported from aragem model, gpr from Uniprot

74. 1-(5-phospho-D-ribosyl)-AMP 1,6-hydrolase, EC 3.5.4.19
   H2O, water + Phosphoribosyl-AMP -> 5-(5-Phospho-D-ribosylaminoformimino)-1-(5-phosphoribosyl)-imidazole-4-carboxamide  (chloroplast)

75. N-(5'-phospho-D-ribosylformimino)-5-amino-1- (5''-phospho-D-ribosyl)-4-imidazolecarboxamide ketol-isomerase;, EC 5.3.1.16
   5-(5-Phospho-D-ribosylaminoformimino)-1-(5-phosphoribosyl)-imidazole-4-carboxamide -> N-(5'-Phospho-D-1'-ribulosylformimino)-5-amino-1-(5''-phospho-D-ribosyl)-4-imidazolecarboxamide  (chloroplast)

76. 5-[(5-phospho-1-deoxy-D-ribulos-1-ylamino)methylideneamino]-1-(5-phospho-beta-D-ribosyl)imidazole-4-carboxamide D-erythro-1-(imidazol-4-yl)glycerol 3-phosphate-lyase (L-glutamine-hydrolysing; 5-amino-1-(5-phospho-beta-D-ribosyl)imidazole-4-carboxamide-forming), EC 4.3.2.10
   Glutamine + N-(5'-Phospho-D-1'-ribulosylformimino)-5-amino-1-(5''-phospho-D-ribosyl)-4-imidazolecarboxamide -> Glutamate + 3 H+, proton + D-erythro-1-(Imidazol-4-yl)glycerol 3-phosphate + 5-amino-1-(5-phospho-D-ribosyl)imidazole-4-carboxamide  (chloroplast)
   Genes: ATAre_2_4G33770

77. Gln synthetase, EC 6.3.1.2
   Adenosine 5-triphosphate + Ammonia + Glutamate -> Adenosine 5-diphosphate + Orthophosphate + Glutamine + H+, proton  (chloroplast)
   Genes: ATAre_2_5G35720

78. xanthosine-5'-phosphate:L-glutamine amido-ligase (AMP-forming), EC 6.3.5.2
   H2O, water + Adenosine 5-triphosphate + Glutamine + Xanthosine 5'-phosphate -> Diphosphate, Pyrophosphate + Adenosine 5-monophosphate + Glutamate + 2 H+, proton + GMP  (chloroplast)
   Genes: GRMZM2G029573_T02.CDS or GRMZM2G029573_T03.CDS or GRMZM2G029573_T04.CDS or GRMZM2G147450_T03.CDS or GRMZM2G147450_T01.CDS or GRMZM2G147450_T02.CDS or GRMZM2G029573_T01.CDS
   Note: Evidence and GPR from Uniprot or BRENDA

79. AMP,sulfite:thioredoxin-disulfide oxidoreductase (adenosine-5'-phosphosulfate-forming), EC 1.8.4.10
   Adenosine 5-monophosphate + 2 H+, proton + Sulfite + Thioredoxin disulfide -> Adenosine 5-phosphosulfate + Thioredoxin  (chloroplast)
   Genes: A0A1S3AZP0
   Note: Evidence and GPR from Uniprot or BRENDA

80. ATP:adenylylsulfate 3'-phosphotransferase, EC 2.7.1.25
   Adenosine 5-triphosphate + 3 H+, proton + Adenosine 5-phosphosulfate -> Adenosine 5-diphosphate + 3'-Phosphoadenylyl sulfate  (chloroplast)
   Genes: At2g14750 or At5g67520 or At4g39940
   Note: Imported from aragem model, gpr from Uniprot

81. 3'-phospho-5'-adenylyl sulfate 3'-phosphohydrolase, EC 3.1.3.7
   H2O, water + 3'-Phosphoadenylyl sulfate -> Orthophosphate + 4 H+, proton + Adenosine 5-phosphosulfate  (chloroplast)
   Note: Imported from aragem model, gpr from Uniprot

82. beta-D-Glucose 6-phosphate ketol-isomerase, EC 5.3.1.9
   2 H+, proton + beta-D-glucose 6-phosphate <-> D-Fructose 6-phosphate  (chloroplast)
   Genes: ATAre_2_4G31440

83. ITP:D-fructose-6-phosphate 1-phosphotransferase, EC 2.7.1.11
   ITP + D-Fructose 6-phosphate -> IDP + Fructose 1,6-bisphosphate  (chloroplast)
   Genes: ATAre_2_2G22150 or ATAre_2_5G59710

84. D-mannose-6-phosphate aldose-ketose-isomerase, EC 5.3.1.8
   2 H+, proton + D-Mannose 6-phosphate <-> D-Fructose 6-phosphate  (chloroplast)
   Genes: Potri.004G099100 or Potri.017G115500
   Note: Evidence and GPR from Uniprot or BRENDA

85. isopentenyl-diphosphate:ferredoxin oxidoreductase, EC 1.17.7.4
   2 H+, proton + 2 Reduced ferredoxin + [PR0101] 1-Hydroxy-2-methyl-2-butenyl_4-diphosphate -> H2O, water + [PR0101] Isopentenyl_diphosphate + 2 Oxidized ferredoxin  (chloroplast)
   Genes: ATAre_2_4G41290

86. DAP aminotransferase, EC 2.6.1.83
   H2O, water + Glutamate + H+, proton + 2,3,4,5-Tetrahydrodipicolinate -> alpha-Ketoglutarate, 2-Oxoglutarate + Diaminopimelate  (chloroplast)
   Genes: ATAre_2_4G40540

87. L-glutamate:ferredoxin oxidoreductase (deaminating), EC 1.4.7.1
   Ammonia + alpha-Ketoglutarate, 2-Oxoglutarate + 2 H+, proton + 2 Reduced ferredoxin -> H2O, water + Glutamate + 2 Oxidized ferredoxin  (chloroplast)
   Genes: ATAre_2_2G40050 or ATAre_2_5G13040 or ATAre_2_5G51770

88. adenosine-3',5'-bisphosphate 3'-phosphohydrolase, EC 3.1.3.7, 3.1.3.97
   H2O, water + Adenosine 3',5'-bisphosphate -> Orthophosphate + Adenosine 5-monophosphate  (chloroplast)
   Note: Imported from aragem model, gpr from Uniprot

89. adenosine 5'-monophosphate phosphohydrolase, EC 3.1.3.5
   H2O, water + Adenosine 5-monophosphate -> Orthophosphate + Adenosine  (chloroplast)
   Genes: GRMZM2G044819_T01.CDS or GRMZM2G044819_T02.CDS or GRMZM2G044819_T03.CDS
   Note: Evidence and GPR from Uniprot or BRENDA

90. ATP:adenosine 5'-phosphotransferase, EC 2.7.1.20
   Adenosine 5-triphosphate + Adenosine -> Adenosine 5-diphosphate + Adenosine 5-monophosphate + H+, proton  (chloroplast)
   Genes: GRMZM2G144245_T01.CDS or GRMZM2G051842_T01.CDS or GRMZM2G171400_T01.CDS or GRMZM2G473104_T01.CDS or GRMZM2G072091_T01.CDS or GRMZM2G121128_T01.CDS or GRMZM2G051842_T02.CDS
   Note: Evidence and GPR from Uniprot or BRENDA

91. AMP aminohydrolase, EC 3.5.4.17, 3.5.4.6
   H2O, water + Adenosine 5-monophosphate + H+, proton -> Ammonia + Inosine 5-Monophosphate  (chloroplast)
   Genes: Potri.006G102000 or Potri.016G119300 or Potri.010G034800
   Note: Evidence and GPR from Uniprot or BRENDA

92. IMP_L-Aspartate ligase, EC 6.3.4.4
   Guanosine triphosphate + Aspartate + Inosine 5-Monophosphate -> Orthophosphate + Guanosine diphosphate + 2 H+, proton + adenylo-succinate  (chloroplast)
   Genes: ATAre_2_3G52660

93. dimethylallyl diphosphate:ferredoxin oxidoreductase, EC 1.17.7.4
   2 H+, proton + 2 Reduced ferredoxin + [PR0101] 1-Hydroxy-2-methyl-2-butenyl_4-diphosphate -> H2O, water + 2 Oxidized ferredoxin + Dimethylallyl_diphosphate  (chloroplast)
   Genes: ATAre_2_4G41290

94. GTP phosphohydrolase, EC 3.6.1.5, 3.6.5.1, 3.6.5.2, 3.6.5.3
   H2O, water + Guanosine triphosphate -> Orthophosphate + Guanosine diphosphate + H+, proton  (chloroplast)
   Genes: OtCpg00250
   Note: Imported from aragem model, gpr from Uniprot

95. tRNA (N6-dimethylallyladenosine):sulfur-donor,S-adenosyl-L-methionine C2-methylthiotransferase, EC 2.8.4.3
   NADPH + 2 S-Adenosylmethionine + tRNA containing 6-isopentenyladenosine + Sulfur donor <-> NADP+ + Adenosylhomocysteine + L-Methionine + H+, proton + 5'-Deoxyadenosine + 2-Methylthio-N6-dimethylallyladenine in tRNA  (chloroplast)
   Genes: ATAre_2_4G43240

96. R10646, EC 2.8.4.3
   NADPH + S-Adenosylmethionine + tRNA containing 6-isopentenyladenosine + Sulfur donor <-> NADP+ + L-Methionine + 5'-Deoxyadenosine + 2-Thio-N6-dimethylallyladenine in tRNA  (chloroplast)
   Genes: ATAre_2_4G43240

97. R10647, EC 2.8.4.3
   S-Adenosylmethionine + 2-Thio-N6-dimethylallyladenine in tRNA <-> Adenosylhomocysteine + H+, proton + 2-Methylthio-N6-dimethylallyladenine in tRNA  (chloroplast)
   Genes: ATAre_2_4G43240

98. ATP:HCO3- phosphotransferase, EC 6.3.5.5
   Adenosine 5-triphosphate + 2 H+, proton + Bicarbonate -> Adenosine 5-diphosphate + Carboxyphosphate  (chloroplast)
   Genes: ATAre_2_1G36470 or ATAre_2_3G36640

99. R10949, EC 6.3.5.5
   Ammonia + Carboxyphosphate -> Orthophosphate + 3 H+, proton + Carbamate  (chloroplast)
   Genes: ATAre_2_1G36470 or ATAre_2_3G36640

100. ATP sulfurylase, EC 2.7.7.4
   Adenosine 5-triphosphate + Sulfate + H+, proton -> Diphosphate, Pyrophosphate + Adenosine 5-phosphosulfate  (chloroplast)
   Genes: ATAre_2_3G32020 or ATAre_2_4G21900 or ATAre_2_5G42580

101. adenylylsulfate sulfohydrolase, EC 3.6.2.1
   H2O, water + Adenosine 5-phosphosulfate -> Adenosine 5-monophosphate + Sulfate + 2 H+, proton  (chloroplast)
   Genes: At3g56490
   Note: Imported from aragem model, gpr from Uniprot

102. Fd-NO2 reductase, EC 1.7.7.1
   8 H+, proton + Nitrite + 6 Reduced ferredoxin -> 2 H2O, water + Ammonia + 6 Oxidized ferredoxin  (chloroplast)
   Genes: ATAre_2_2G16110

103. L-cysteinylglycine dipeptidase, EC 3.4.11.1, 3.4.11.2, 3.4.11.23, 3.4.13.-
   H2O, water + Cys-Gly -> Glycine + Cysteine  (chloroplast)
   Genes: At4g30910 or At4g30920
   Note: Imported from aragem model, gpr from Uniprot

104. L-cysteine:sulfur-acceptor sulfurtransferase, EC 2.8.1.7
   Cysteine + [Protein]-L-cysteine <-> L-Alanine + [Protein]-S-sulfanyl-L-cysteine  (chloroplast)
   Genes: ATAre_2_1G17280

105. [enzyme]-S-sulfanylcysteine:sulfur-acceptor sulfurtransferase, EC 2.8.1.7
   [Protein]-L-cysteine + [Enzyme]-S-sulfanylcysteine <-> [Enzyme]-cysteine + [Protein]-S-sulfanyl-L-cysteine  (chloroplast)
   Genes: ATAre_2_1G17280

106. R12690, EC 2.8.1.2
   [Protein]-S-sulfanyl-L-cysteine + Thioredoxin -> H+, proton + Hydrosulfide + [Protein]-L-cysteine + Thioredoxin disulfide  (chloroplast)
   Note: Evidence and GPR from Uniprot or BRENDA

107. SO3 reductase, EC 1.8.7.1
   7 H+, proton + Sulfite + 6 Reduced ferredoxin -> 3 H2O, water + 6 Oxidized ferredoxin + Hydrosulfide  (chloroplast)
   Genes: ATAre_2_5G13440

108. 3-aminopropanal:NAD+ oxidoreductase, EC 1.2.1.19, 1.2.1.3, 1.2.1.5
   H2O, water + NAD+ + 3-Aminopropanal -> NADH + H+, proton + beta-Alanine  (chloroplast)
   Genes: At4g34240 or At1g74920
   Note: Imported from aragem model, gpr from Uniprot

109. DAP decarboxylase, EC 4.1.1.20
   H+, proton + meso-Diaminopimelate -> CO2, carbon dioxide + Lysine  (chloroplast)
   Genes: ATAre_2_3G23380 or ATAre_2_5G20050

110. formate:NADP+ oxidoreductase, EC 1.17.1.10
   NADP+ + Formate <-> NADPH + CO2, carbon dioxide  (chloroplast)
   Genes: GRMZM2G085078_T01.CDS or GRMZM2G085078_T02.CDS
   Note: Evidence and GPR from Uniprot or BRENDA

111. (E)-4-hydroxy-3-methylbut-2-enyl-diphosphate synthase, EC 1.17.7.1
   H+, proton + 2 Reduced ferredoxin + 2-C-Methyl-D-erythritol 2 4-cyclodiphosphate -> H2O, water + 2 Oxidized ferredoxin + [PR0101] 1-Hydroxy-2-methyl-2-butenyl_4-diphosphate  (chloroplast)

112. L-histidinol:NAD+ oxidoreductase, EC 1.1.1.23
   H2O, water + 2 NAD+ + L-histidinol -> 2 NADH + 2 H+, proton + L-Histidine  (chloroplast)
   Genes: At5g63890
   Note: Imported from aragem model, gpr from Uniprot

113. adomet-dependent methyltransferase, EC 2.1.1.-
   S-Adenosylmethionine + Tetrahydropteroyltri-L-glutamate <-> Adenosylhomocysteine + H+, proton + 5-Methyltetrahydropteroyltri-L-glutamate  (chloroplast)
   Note: see doi.org/10.1074/jbc.M313250200

114. ATP:dGDP phosphotransferase, EC 2.7.4.6
   Adenosine 5-triphosphate + H+, proton + dGDP -> Adenosine 5-diphosphate + dGTP  (chloroplast)
   Genes: At4g11010 or At5g63310 or At4g23900

115. dGTP:pyruvate 2-O-phosphotransferase, EC 2.7.1.40
   Phosphoenolpyruvate + 2 H+, proton + dGDP -> Pyruvate + dGTP  (chloroplast)
   Genes: (At1g32440 and At3g22960) or (At3g22960 and At5g52920)

116. (R)-S-Lactoylglutathione methylglyoxal-lyase (isomerizing), EC 4.4.1.5
   (R)-S-Lactoylglutathione <-> Glutathione + H+, proton + Methylglyoxal  (chloroplast)
   Genes: At1g67280

117. glutathione gamma-glutamylaminopeptidase, EC 3.4.19.13
   H2O, water + Glutathione -> Glutamate + Cys-Gly  (chloroplast)
   Genes: unknown gene
   Note: Evidence and GPR from Uniprot or BRENDA

118. glutamate racemase, EC 5.1.1.3
   Glutamate + H+, proton <-> D-Glutamate  (chloroplast)
   Genes: A0A9Q0BYR0
   Note: Evidence exists only for production of D-glutamate, so there must be some way to get rid of it

119. ATP:adenylylsulfate 3'-phosphotransferase, EC 2.7.1.25
   Adenosine 5-triphosphate + H+, proton + Adenylyl selenate -> Adenosine 5-diphosphate + 3'-Phosphoadenylyl selenate  (chloroplast)
   Genes: At2g14750 or At5g67520 or At4g39940
   Note: Imported from aragem model, gpr from Uniprot

120. rxn11637
   NADPH + 3'-Phosphoadenylyl selenate -> NADP+ + 5 H+, proton + Selenite + Adenosine 3',5'-bisphosphate  (chloroplast)
   Genes: unknown gene
   Note: Evidence and GPR from Uniprot or BRENDA

121. geranylgeranyl-diphosphate:isopentenyl-diphosphate transtransferase, EC 2.5.1.81
   3 H+, proton + [PR0101] Isopentenyl_diphosphate + Geranylgeranyl_diphosphate -> Diphosphate, Pyrophosphate + all-trans-Pentaprenyl diphosphate  (chloroplast)
   Genes: A0A0U3BRC5
   Note: Imported from aragem model, gpr from Uniprot

122. PPTT, EC 2.5.1.-
   [PR0101] Isopentenyl_diphosphate + all-trans-Pentaprenyl diphosphate -> Diphosphate, Pyrophosphate + all-trans-Hexaprenyl diphosphate  (chloroplast)
   Genes: At4g36810 or At1g78510 or At3g14530 or At2g18620 or At3g29430 or At3g14550 or At1g22940 or At3g14510 or At3g32040
   Note: Imported from aragem model, gpr from Uniprot

123. trans-hexaprenyltranstransferase, EC 2.5.1.-
   [PR0101] Isopentenyl_diphosphate + all-trans-Hexaprenyl diphosphate -> Diphosphate, Pyrophosphate + all-trans-Heptaprenyl diphosphate  (chloroplast)
   Genes: At4g36810 or At1g78510 or At3g14530 or At2g18620 or At3g29430 or At3g14550 or At1g22940 or At3g14510 or At3g32040
   Note: Imported from aragem model, gpr from Uniprot

124. (E)-heptaprenyl-diphosphate:isopentenyl-diphosphate heptaprenyltranstransferase
   [PR0101] Isopentenyl_diphosphate + all-trans-Heptaprenyl diphosphate -> Diphosphate, Pyrophosphate + all-trans-Octaprenyl diphosphate  (chloroplast)
   Genes: At4g36810 or At1g78510 or At3g14530 or At2g18620 or At3g29430 or At3g14550 or At1g22940 or At3g14510 or At3g32040

125. (E)-octaprenyl-diphosphate:isopentenyl-diphosphate octaprenyltranstransferase, EC 2.5.1.-
   [PR0101] Isopentenyl_diphosphate + all-trans-Octaprenyl diphosphate -> Diphosphate, Pyrophosphate + all-trans-Nonaprenyl diphosphate  (chloroplast)
   Genes: At4g36810 or At1g78510 or At3g14530 or At2g18620 or At3g29430 or At3g14550 or At1g22940 or At3g14510 or At3g32040
   Note: Imported from aragem model, gpr from Uniprot

126. geranyl-diphosphate:isopentenyl-diphosphate transtransferase (adding 7 isopentenyl units), EC 2.5.1.84
   3 H+, proton + 7 [PR0101] Isopentenyl_diphosphate + Geranyl_diphosphate -> 7 Diphosphate, Pyrophosphate + all-trans-Nonaprenyl diphosphate  (chloroplast)
   Genes: Os05g0582300 or Os12g0271700
   Note: Imported from aragem model, gpr from Uniprot

127. ATP:dTMP phosphotransferase, EC 2.7.4.12, 2.7.4.9
   Adenosine 5-triphosphate + H+, proton + dTMP -> Adenosine 5-diphosphate + dTDP  (chloroplast)
   Note: Imported from aragem model, gpr from Uniprot